2-Acyl-sn-glycero-3-phosphoethanolamine (N-C12:0) metabolism (SMP0677133)

Organism: Escherichia coli (strain 55989 / EAEC)
Category: Metabolite Pathway / Metabolic
Propagated by homology from SMP0653513

Summary:
The metabolism of 1-Acyl-sn-glycero-3-phosphoethanolamine compounds represents a tightly coordinated sequence of biosynthetic and degradative processes that connect lipid metabolism with central carbon pathways such as glycolysis. The pathway typically begins with the formation of glycerol 3-phosphate, generated through the NADPH-dependent reduction of dihydroxyacetone phosphate (DHAP) by glycerol-3-phosphate dehydrogenase, linking the lipid pathway to glycolytic intermediates. This glycerol 3-phosphate then serves as a foundational scaffold for phospholipid biosynthesis. In the first acylation step, glycerol-3-phosphate acyltransferase transfers an acyl group from a corresponding acyl-CoA (such as lauroyl-, myristoyl-, or palmitoyl-CoA) to the sn-1 position, producing a lysophosphatidic acid (LysoPA) species. A second acyl chain, typically unsaturated, is added at the sn-2 position by 1-acylglycerol-3-phosphate O-acyltransferase, forming a fully acylated phosphatidic acid (PA). This PA is then activated by CDP-diglyceride synthetase using cytidine triphosphate (CTP) to yield CDP-diacylglycerol (CDP-DG), a key intermediate in the biosynthesis of phospholipids. Through the action of phosphatidylserine synthase, L-serine is incorporated to form phosphatidylserine (PS), which is subsequently decarboxylated by phosphatidylserine decarboxylase to produce phosphatidylethanolamine (PE). This PE can then undergo N-acylation of its ethanolamine headgroup, catalyzed by phospholipase A1, which transfers an additional acyl group (often saturated) from an acyl-CoA to form 1-Acyl-sn-glycero-3-phosphoethanolamine (N-acyl-PE). At this point, the N-acyl-PE molecule may function as a membrane-associated signaling or structural lipid. However, it can also be routed back into central metabolism. Glycerophosphoryl diester phosphodiesterase hydrolyzes the compound to yield 1-acyl-sn-glycerol 3-phosphate, ethanolamine, and a proton. The liberated ethanolamine is further catabolized by ethanolamine ammonia-lyase, which converts it into acetaldehyde and ammonia. Acetaldehyde is then oxidized by acetaldehyde dehydrogenase in the presence of NAD⁺ and Coenzyme A to form acetyl-CoA, a core metabolic intermediate that feeds directly into the TCA cycle or glycolysis via the acetyl-CoA.

References:
PMID 19165319